Cardiolipin Biosynthesis CL(a-15:0/17:0/a-21:0/i-21:0) (SMP0224542)

Organism: Homo sapiens
Category: Metabolite Pathway / Metabolic

Description:
Cardiolipin (CL) is an important component of the inner mitochondrial membrane where it constitutes about 20% of the total lipid composition. It is essential for the optimal function of numerous enzymes that are involved in mitochondrial energy metabolism (Wikipedia). Cardiolipin biosynthesis occurs mainly in the mitochondria, but there also exists an alternative synthesis route for CDP-diacylglycerol that takes place in the endoplasmic reticulum. This second route may supplement this pathway. All membrane-localized enzymes are coloured dark green in the image. First, dihydroxyacetone phosphate (or glycerone phosphate) from glycolysis is used by the cytosolic enzyme glycerol-3-phosphate dehydrogenase [NAD(+)] to synthesize sn-glycerol 3-phosphate. Second, the mitochondrial outer membrane enzyme glycerol-3-phosphate acyltransferase esterifies an acyl-group to the sn-1 position of sn-glycerol 3-phosphate to form 1-acyl-sn-glycerol 3-phosphate (lysophosphatidic acid or LPA). Third, the enzyme 1-acyl-sn-glycerol-3-phosphate acyltransferase converts LPA into phosphatidic acid (PA or 1,2-diacyl-sn-glycerol 3-phosphate) by esterifying an acyl-group to the sn-2 position of the glycerol backbone. PA is then transferred to the inner mitochondrial membrane to continue cardiolipin synthesis. Fourth, magnesium-dependent phosphatidate cytidylyltransferase catalyzes the conversion of PA into CDP-diacylglycerol. Fifth, CDP-diacylglycerol--glycerol-3-phosphate 3-phosphatidyltransferase synthesizes phosphatidylglycerophosphate (PGP). Sixth, phosphatidylglycerophosphatase and protein-tyrosine phosphatase dephosphorylates PGP to form phosphatidylglycerol (PG). Last, cardiolipin synthase catalyzes the synthesis of cardiolipin by transferring a phosphatidyl group from a second CDP-diacylglycerol to PG. It requires a divalent metal cation cofactor.

Reactions among these elements:
1. Dihydroxyacetone phosphate + NADH => Glycerol 3-phosphate + NAD; catalysed by Glycerol-3-phosphate dehydrogenase [NAD(+)], cytoplasmic (GPD1)

Proteins:
Glycerol-3-phosphate dehydrogenase [NAD(+)], cytoplasmic (GPD1, P21695); 1-Acyl-sn-glycerol-3-phosphate acyltransferase epsilon (AGPAT5, Q9NUQ2); Phosphatidate cytidylyltransferase 2 (CDS2, O95674); CDP-diacylglycerol--glycerol-3-phosphate 3-phosphatidyltransferase, mitochondrial (PGS1, Q32NB8); Phosphatidylglycerophosphatase and protein-tyrosine phosphatase 1 (PTPMT1, Q8WUK0); Cardiolipin synthase (CRLS1, Q9UJA2); Glycerol-3-phosphate acyltransferase

Genes in the diagram:
GPAM

Metabolites:
Anteisopentadecanoyl-CoA; CDP-DG(a-21:0/i-21:0); Coenzyme A; Cytidine monophosphate; Cytidine triphosphate; Dihydroxyacetone phosphate; Glycerol 3-phosphate; Heptadecanoyl-CoA; Hydrogen Ion; NAD; NADH; PG(16:0/16:0); Phosphate; Pyrophosphate; Water

References:
PMID 16678169, PMID 21173190, PMID 22409430, PMID 18238778, PMID 24549054, PMID 7772607, PMID 14702039, PMID 17974005